Pathway: Terpenoid backbone biosynthesis - Stenotrophomonas sp. LM091
KEGG pathway slm00900
Organism: Stenotrophomonas sp. LM091 (Prokaryotes > Bacteria > other Gammaproteobacteria > Stenotrophomonas)
The steps and any description are KEGG's general ones. This genome's genes are matched to them by orthology.
Class: Metabolism > Metabolism of terpenoids and polyketides

Terpenoids, also known as isoprenoids, are a large class of natural products consisting of isoprene (C5) units. There are two biosynthetic pathways, the mevalonate pathway and the non-mevalonate pathway or the MEP/DOXP pathway, for the terpenoid building blocks: isopentenyl diphosphate (IPP) and dimethylallyl diphosphate (DMAPP). The action of prenyltransferases then generates higher-order building blocks: geranyl diphosphate (GPP), farsenyl diphosphate (FPP), and geranylgeranyl diphosphate (GGPP), which are the precursors of monoterpenoids (C10), sesquiterpenoids (C15), and diterpenoids (C20), respectively. Condensation of these building blocks gives rise to the precursors of sterols (C30) and carotenoids (C40). The MEP/DOXP pathway is absent in higher animals and fungi, but in green plants the MEP/DOXP and mevalonate pathways co-exist in separate cellular compartments. The MEP/DOXP pathway, operating in the plastids, is responsible for the formation of essential oil monoterpenes and linalyl acetate, some sesquiterpenes, diterpenes, and carotenoids and phytol. The mevalonate pathway, operating in the cytosol, gives rise to triterpenes, sterols, and most sesquiterpenes.

C5 isoprenoid biosynthesis, non-mevalonate pathway (module M00096, partly present)
(1) D-Glyceraldehyde 3-phosphate + Pyruvate <=> 1-Deoxy-D-xylulose 5-phosphate. Pyruvate + D-Glyceraldehyde 3-phosphate <=> 1-Deoxy-D-xylulose 5-phosphate + CO2 (R05636, EC 2.2.1.7). Catalysed by 1-deoxy-D-xylulose-5-phosphate synthase: BIZ42_03525.
(2) 1-Deoxy-D-xylulose 5-phosphate => 2-C-Methyl-D-erythritol 4-phosphate. 2-C-Methyl-D-erythritol 4-phosphate + NADP+ <=> 1-Deoxy-D-xylulose 5-phosphate + NADPH + H+ (R05688, EC 1.1.1.267). Catalysed by 1-deoxy-D-xylulose-5-phosphate reductoisomerase: BIZ42_15395.
(3) 2-C-Methyl-D-erythritol 4-phosphate => 4-(Cytidine 5'-diphospho)-2-C-methyl-D-erythritol. 2-C-Methyl-D-erythritol 4-phosphate + CTP <=> 4-(Cytidine 5'-diphospho)-2-C-methyl-D-erythritol + Diphosphate (R05633, EC 2.7.7.60). Catalysed by 2-C-methyl-D-erythritol 4-phosphate cytidylyltransferase: BIZ42_16560.
(4) 4-(Cytidine 5'-diphospho)-2-C-methyl-D-erythritol => 2-Phospho-4-(cytidine 5'-diphospho)-2-C-methyl-D-erythritol. 4-(Cytidine 5'-diphospho)-2-C-methyl-D-erythritol + ATP <=> 2-Phospho-4-(cytidine 5'-diphospho)-2-C-methyl-D-erythritol + ADP (R05634, EC 2.7.1.148). Catalysed by 4-diphosphocytidyl-2-C-methyl-D-erythritol kinase: BIZ42_12900.
(5) 2-Phospho-4-(cytidine 5'-diphospho)-2-C-methyl-D-erythritol => 2-C-Methyl-D-erythritol 2,4-cyclodiphosphate. 2-Phospho-4-(cytidine 5'-diphospho)-2-C-methyl-D-erythritol <=> 2-C-Methyl-D-erythritol 2,4-cyclodiphosphate + CMP (R05637, EC 4.6.1.12). Catalysed by 2-C-methyl-D-erythritol 2,4-cyclodiphosphate synthase: BIZ42_16565.
(6) 2-C-Methyl-D-erythritol 2,4-cyclodiphosphate => 1-Hydroxy-2-methyl-2-butenyl 4-diphosphate. 2-C-Methyl-D-erythritol 2,4-cyclodiphosphate + 2 Reduced ferredoxin <=> 1-Hydroxy-2-methyl-2-butenyl 4-diphosphate + H2O + 2 Oxidized ferredoxin (R08689, EC 1.17.7.1). Catalysed by (E)-4-hydroxy-3-methylbut-2-enyl-diphosphate synthase: BIZ42_16915. Alternatively: 1-Hydroxy-2-methyl-2-butenyl 4-diphosphate + H2O + Oxidized flavodoxin <=> 2-C-Methyl-D-erythritol 2,4-cyclodiphosphate + Reduced flavodoxin (R10859, EC 1.17.7.3). Catalysed by (E)-4-hydroxy-3-methylbut-2-enyl-diphosphate synthase: BIZ42_16915.
(7) 1-Hydroxy-2-methyl-2-butenyl 4-diphosphate => Isopentenyl diphosphate. 1-Hydroxy-2-methyl-2-butenyl 4-diphosphate + 2 Reduced ferredoxin + 2 H+ <=> Isopentenyl diphosphate + 2 Oxidized ferredoxin + H2O (R05884, EC 1.17.7.4). Catalysed by 4-hydroxy-3-methylbut-2-en-1-yl diphosphate reductase: BIZ42_14810.
(8) Isopentenyl diphosphate <=> Dimethylallyl diphosphate. Reaction R01123. No gene is listed for this step.

C10-C20 isoprenoid biosynthesis, bacteria (module M00364, partly present)
(1) Dimethylallyl diphosphate + Isopentenyl diphosphate => Geranyl diphosphate. Dimethylallyl diphosphate + Isopentenyl diphosphate <=> Diphosphate + Geranyl diphosphate (R01658, EC 2.5.1.1). Catalysed by farnesyl diphosphate synthase: BIZ42_04095.
(2) Geranyl diphosphate + Isopentenyl diphosphate => trans,trans-Farnesyl diphosphate. Geranyl diphosphate + Isopentenyl diphosphate <=> Diphosphate + trans,trans-Farnesyl diphosphate (R02003, EC 2.5.1.10). Catalysed by farnesyl diphosphate synthase: BIZ42_04095.
(3) trans,trans-Farnesyl diphosphate + Isopentenyl diphosphate => Geranylgeranyl diphosphate. Reaction R02061. No gene is listed for this step.

Further reactions
- Acetyl-CoA <=> Acetoacetyl-CoA. 2 Acetyl-CoA <=> CoA + Acetoacetyl-CoA (R00238, EC 2.3.1.9). Catalysed by acetyl-CoA C-acetyltransferase: BIZ42_04375, BIZ42_10190.
- 1-Hydroxy-2-methyl-2-butenyl 4-diphosphate => Dimethylallyl diphosphate. Dimethylallyl diphosphate + 2 Oxidized ferredoxin + H2O <=> 1-Hydroxy-2-methyl-2-butenyl 4-diphosphate + 2 Reduced ferredoxin + 2 H+ (R08210, EC 1.17.7.4). Catalysed by 4-hydroxy-3-methylbut-2-en-1-yl diphosphate reductase: BIZ42_14810.
- trans,trans-Farnesyl diphosphate => di-trans,poly-cis-Undecaprenyl diphosphate. trans,trans-Farnesyl diphosphate + 8 Isopentenyl diphosphate <=> di-trans,poly-cis-Undecaprenyl diphosphate + 8 Diphosphate (R06447, EC 2.5.1.31). Catalysed by undecaprenyl diphosphate synthase: BIZ42_15405.
- trans,trans-Farnesyl diphosphate => all-trans-Octaprenyl diphosphate. trans,trans-Farnesyl diphosphate + 5 Isopentenyl diphosphate <=> all-trans-Octaprenyl diphosphate + 5 Diphosphate (R09248, EC 2.5.1.90). Catalysed by octaprenyl-diphosphate synthase: BIZ42_14395.
